Histidine metabolism in Anabaena sp. 90
Subsystem of Anabaena_sp__90_net_KBase_model (jackmeersman/ComputationalBiologyResearch), a genome-scale metabolic model of Anabaena sp. 90. It holds 14 reactions and 16 genes.
The model file names no subsystems; reactions are grouped by the subsystem or pathway that their identifiers have in BiGG, VMH, KEGG or MetaCyc, so a group may be only a fragment of its pathway.

reaction | equation | compartment | EC | gene rule | PMID
5-Amino-2-oxopentanoate:2-oxoglutarate aminotransferase | 2-Oxoglutarate + L-histidinol-phosphate <-> L-Glutamate + imidazole acetol-phosphate | cytosol_0 | 2.6.1.9 | kb|g.26751.CDS.2229 | -
N-Formimino-L-glutamate formiminohydrolase | L-Glutamate + Formamide -> H2O + N-Formimino-L-glutamate | cytosol_0 | 3.5.3.8 | kb|g.26751.CDS.340 | -
5-Formiminotetrahydrofolate:L-glutamate N-formiminotransferase | L-Glutamate + 5-Formiminotetrahydrofolate <-> Tetrahydrofolate + N-Formimino-L-glutamate | cytosol_0 | 2.1.2.5 | kb|g.26751.CDS.463 | -
1 5 phospho D ribosyl ATP diphosphate phospho alpha D ribosyl transferase | ATP + PRPP -> PPi + H+ + Phosphoribosyl-ATP | cytosol_0 | 2.4.2.17 | ((kb|g.26751.CDS.102)) or ((kb|g.26751.CDS.2161)) | -
Phosphoribosyl-ATP pyrophosphohydrolase | H2O + Phosphoribosyl-ATP -> PPi + 2 H+ + Phosphoribosyl-AMP | cytosol_0 | 3.6.1.31 | (kb|g.26751.CDS.4490 or kb|g.26751.CDS.1129) and (kb|g.26751.CDS.1129 or kb|g.26751.CDS.4490) | -
1-(5-phospho-D-ribosyl)-AMP 1,6-hydrolase | H2O + Phosphoribosyl-AMP <-> phosphoribosylformiminoaicar-phosphate | cytosol_0 | 3.5.4.19 | (kb|g.26751.CDS.4490 or kb|g.26751.CDS.1129) and (kb|g.26751.CDS.1129 or kb|g.26751.CDS.4490) | -
N 5 Phospho D ribosylformimino 5 amino 1 5 phospho D ribosyl 4 imidazolecarboxamide ketol isomerase | H+ + phosphoribosylformiminoaicar-phosphate <-> phosphoribulosylformimino-AICAR-phosphate | cytosol_0 | 5.3.1.16 | kb|g.26751.CDS.4876 | -
Imidazole-glycerol-3-phosphate synthase | L-Glutamine + phosphoribulosylformimino-AICAR-phosphate -> L-Glutamate + 2 H+ + D-erythro-imidazol-glycerol-phosphate + AICAR | cytosol_0 | 2.4.2.-, 4.1.3.-, 4.3.2.10 | (kb|g.26751.CDS.1263) and (kb|g.26751.CDS.97) | -
D-erythro-1-(Imidazol-4-yl)glycerol 3-phosphate hydro-lyase | D-erythro-imidazol-glycerol-phosphate -> H2O + imidazole acetol-phosphate | cytosol_0 | 4.2.1.19 | kb|g.26751.CDS.2167 | -
L-Histidinol-phosphate phosphohydrolase | H2O + L-histidinol-phosphate -> Phosphate + L-Histidinol | cytosol_0 | 3.1.3.15 | kb|g.26751.CDS.4059 | -
L-Histidinol:NAD+ oxidoreductase | NAD + L-Histidinol <-> NADH + H+ + L-Histidinal | cytosol_0 | 1.1.1.23 | ((kb|g.26751.CDS.5285)) or ((kb|g.26751.CDS.5285)) | -
L-Histidinal:NAD+ oxidoreductase | H2O + NAD + L-Histidinal -> NADH + 2 H+ + L-Histidine | cytosol_0 | 1.1.1.23 | ((kb|g.26751.CDS.5285)) or ((kb|g.26751.CDS.5285)) | -
L histidine carboxy lyase histamine forming | H+ + L-Histidine <-> CO2 + Histamine | cytosol_0 | 4.1.1.22, 4.1.1.28 | kb|g.26751.CDS.220 | -
Imidazole acetaldehyde:NAD+ oxidoreductase | H2O + NAD + Imidazole acetaldehyde -> NADH + 2 H+ + 4-Imidazoleacetate | cytosol_0 | 1.2.1.3 | kb|g.26751.CDS.2285 or kb|g.26751.CDS.177 | -